Dyadobacter_sp_SG02 (AuReMe/HoloInteract): methylaspartate cycle
Organism: Dyadobacter sp. SG02
8 reactions and 9 genes.

1. class II fumarate hydratase
   (S)-malate <-> fumarate + H2O  (cytosol)
   Genes: BMW93_RS09445

2. NADP-dependent isocitrate dehydrogenase
   D-threo-isocitrate + NADP+ <-> 2-oxoglutarate + CO2 + NADPH  (cytosol)
   Genes: BMW93_RS33605

3. malate dehydrogenase
   (S)-malate + NAD+ <-> oxaloacetate + NADH + H+  (cytosol)
   Genes: BMW93_RS19860

4. citrate synthase
   acetyl-CoA + H2O + oxaloacetate -> citrate + coenzyme A + H+  (cytosol)
   Genes: BMW93_RS18995

5. methylmalonyl-CoA epimerase
   (R)-methylmalonyl-CoA <-> (S)-methylmalonyl-CoA  (cytosol)
   Genes: BMW93_RS07420

6. acyl-CoA carboxylase subunit beta
   ATP + propanoyl-CoA + hydrogencarbonate <-> H+ + (S)-methylmalonyl-CoA + phosphate + ADP  (cytosol)
   Genes: BMW93_RS08660

7. methylmalonyl-CoA mutase
   (R)-methylmalonyl-CoA <-> succinyl-CoA  (cytosol)
   Genes: BMW93_RS30165

8. succinate--CoA ligase subunit alpha
   succinate + coenzyme A + ATP <-> succinyl-CoA + ADP + phosphate  (cytosol)
   Genes: (BMW93_RS09900) or (BMW93_RS08960)

Genes: BMW93_RS18995, BMW93_RS09445, BMW93_RS33605, BMW93_RS19860, BMW93_RS07420, BMW93_RS30165, BMW93_RS08660, BMW93_RS09900, BMW93_RS08960